One subsystem of Path2Models BMID000000141974, a genome-scale metabolic model of Tolumonas auensis (strain DSM 9187 / TA4): 1 reaction and 4 genes.
The model assigns no subsystems; reactions are grouped by the KEGG pathway of their KEGG reaction, so a group may be only a fragment of its pathway. Arrows are two-way because the pipeline did not curate directions.

1. Acetyl-CoA:carbon-dioxide ligase (ADP-forming), EC 6.4.1.2
   H(+) + malonyl-CoA(5-) + ADP + phosphate ⇌ acetyl-CoA(4-) + ATP + bicarbonate  (intracellular)
   Genes: Tola_1568 or Tola_2095 or Tola_2529 or Tola_2530
   KEGG R00742

Genes: Tola_1568, Tola_2095, Tola_2529, Tola_2530

Subsystem: Aflatoxin biosynthesis